One subsystem of Path2Models BMID000000142268, a genome-scale metabolic model of Thermogladius cellulolyticus (strain 1633): 4 reactions and 1 gene.
The model assigns no subsystems; reactions are grouped by the KEGG pathway of their KEGG reaction, so a group may be only a fragment of its pathway. Arrows are two-way because the pipeline did not curate directions.

1. L-Phenylalanine:2-oxoglutarate aminotransferase, EC 2.6.1.1, 2.6.1.24, 2.6.1.42, 2.6.1.5, 2.6.1.57, 2.6.1.58, 2.6.1.60, 2.6.1.7, 2.6.1.9
   2-oxoglutarate + L-phenylalanine <-> keto-phenylpyruvate + L-glutamate  (intracellular)
   Genes: TCELL_RS05535 [TCELL_1077]

2. L-phenylalanine:NAD+ oxidoreductase (deaminating), EC 1.4.1.20, 1.4.1.9
   H2O + NAD(+) + L-phenylalanine <-> H(+) + NADH(2-) + NH4(+) + keto-phenylpyruvate  (intracellular)
   Genes: TCELL_RS05535 [TCELL_1077]

3. L-Phenylalanine:oxygen oxidoreductase (deaminating), EC 1.4.3.2
   H2O + dioxygen + L-phenylalanine <-> NH4(+) + keto-phenylpyruvate + hydrogen peroxide  (intracellular)
   Genes: TCELL_RS05535 [TCELL_1077]

4. L-phenylalanine:pyruvate aminotransferase, EC 2.6.1.58
   pyruvate + L-phenylalanine <-> keto-phenylpyruvate + L-alanine zwitterion  (intracellular)
   Genes: TCELL_RS05535 [TCELL_1077]

Subsystem: Phenylalanine metabolism